# Terpenoid backbone biosynthesis - Secondary endosymbiont of Heteropsylla cubana
KEGG pathway sehc00900
Organism: Secondary endosymbiont of Heteropsylla cubana (Prokaryotes > Bacteria > Enterobacteria > unclassified aphid symbionts)
Projected from a reference pathway through KEGG orthologs, so not all of it need apply to this organism.
Class: Metabolism > Metabolism of terpenoids and polyketides

Terpenoids, also known as isoprenoids, are a large class of natural products consisting of isoprene (C5) units. There are two biosynthetic pathways, the mevalonate pathway and the non-mevalonate pathway or the MEP/DOXP pathway, for the terpenoid building blocks: isopentenyl diphosphate (IPP) and dimethylallyl diphosphate (DMAPP). The action of prenyltransferases then generates higher-order building blocks: geranyl diphosphate (GPP), farsenyl diphosphate (FPP), and geranylgeranyl diphosphate (GGPP), which are the precursors of monoterpenoids (C10), sesquiterpenoids (C15), and diterpenoids (C20), respectively. Condensation of these building blocks gives rise to the precursors of sterols (C30) and carotenoids (C40). The MEP/DOXP pathway is absent in higher animals and fungi, but in green plants the MEP/DOXP and mevalonate pathways co-exist in separate cellular compartments. The MEP/DOXP pathway, operating in the plastids, is responsible for the formation of essential oil monoterpenes and linalyl acetate, some sesquiterpenes, diterpenes, and carotenoids and phytol. The mevalonate pathway, operating in the cytosol, gives rise to triterpenes, sterols, and most sesquiterpenes.

[C5 isoprenoid biosynthesis, non-mevalonate pathway (module M00096, partly present)]
Step 1: D-Glyceraldehyde 3-phosphate + Pyruvate <=> 1-Deoxy-D-xylulose 5-phosphate. Pyruvate + D-Glyceraldehyde 3-phosphate <=> 1-Deoxy-D-xylulose 5-phosphate + CO2 (R05636, EC 2.2.1.7). Catalysed by 1-deoxy-D-xylulose-5-phosphate synthase: A35E_00045.
Step 2: 1-Deoxy-D-xylulose 5-phosphate => 2-C-Methyl-D-erythritol 4-phosphate. 2-C-Methyl-D-erythritol 4-phosphate + NADP+ <=> 1-Deoxy-D-xylulose 5-phosphate + NADPH + H+ (R05688, EC 1.1.1.267). Catalysed by 1-deoxy-D-xylulose-5-phosphate reductoisomerase: A35E_00500.
Step 3: 2-C-Methyl-D-erythritol 4-phosphate => 4-(Cytidine 5'-diphospho)-2-C-methyl-D-erythritol. 2-C-Methyl-D-erythritol 4-phosphate + CTP <=> 4-(Cytidine 5'-diphospho)-2-C-methyl-D-erythritol + Diphosphate (R05633, EC 2.7.7.60). Catalysed by 2-C-methyl-D-erythritol 4-phosphate cytidylyltransferase: A35E_00367.
Step 4: 4-(Cytidine 5'-diphospho)-2-C-methyl-D-erythritol => 2-Phospho-4-(cytidine 5'-diphospho)-2-C-methyl-D-erythritol. 4-(Cytidine 5'-diphospho)-2-C-methyl-D-erythritol + ATP <=> 2-Phospho-4-(cytidine 5'-diphospho)-2-C-methyl-D-erythritol + ADP (R05634, EC 2.7.1.148). Catalysed by 4-diphosphocytidyl-2-C-methyl-D-erythritol kinase: A35E_00072.
Step 5: 2-Phospho-4-(cytidine 5'-diphospho)-2-C-methyl-D-erythritol => 2-C-Methyl-D-erythritol 2,4-cyclodiphosphate. 2-Phospho-4-(cytidine 5'-diphospho)-2-C-methyl-D-erythritol <=> 2-C-Methyl-D-erythritol 2,4-cyclodiphosphate + CMP (R05637, EC 4.6.1.12). Catalysed by 2-C-methyl-D-erythritol 2,4-cyclodiphosphate synthase: A35E_00366.
Step 6: 2-C-Methyl-D-erythritol 2,4-cyclodiphosphate => 1-Hydroxy-2-methyl-2-butenyl 4-diphosphate. 2-C-Methyl-D-erythritol 2,4-cyclodiphosphate + 2 Reduced ferredoxin <=> 1-Hydroxy-2-methyl-2-butenyl 4-diphosphate + H2O + 2 Oxidized ferredoxin (R08689, EC 1.17.7.1). Catalysed by (E)-4-hydroxy-3-methylbut-2-enyl-diphosphate synthase: A35E_00465. Alternatively: 1-Hydroxy-2-methyl-2-butenyl 4-diphosphate + H2O + Oxidized flavodoxin <=> 2-C-Methyl-D-erythritol 2,4-cyclodiphosphate + Reduced flavodoxin (R10859, EC 1.17.7.3). Catalysed by (E)-4-hydroxy-3-methylbut-2-enyl-diphosphate synthase: A35E_00465.
Step 7: 1-Hydroxy-2-methyl-2-butenyl 4-diphosphate => Isopentenyl diphosphate. 1-Hydroxy-2-methyl-2-butenyl 4-diphosphate + 2 Reduced ferredoxin + 2 H+ <=> Isopentenyl diphosphate + 2 Oxidized ferredoxin + H2O (R05884, EC 1.17.7.4). Catalysed by 4-hydroxy-3-methylbut-2-en-1-yl diphosphate reductase: A35E_00479.
Step 8: Isopentenyl diphosphate <=> Dimethylallyl diphosphate. Reaction R01123. No gene is listed for this step.

[Further reactions]
1-Hydroxy-2-methyl-2-butenyl 4-diphosphate => Dimethylallyl diphosphate. Dimethylallyl diphosphate + 2 Oxidized ferredoxin + H2O <=> 1-Hydroxy-2-methyl-2-butenyl 4-diphosphate + 2 Reduced ferredoxin + 2 H+ (R08210, EC 1.17.7.4). Catalysed by 4-hydroxy-3-methylbut-2-en-1-yl diphosphate reductase: A35E_00479.
trans,trans-Farnesyl diphosphate => di-trans,poly-cis-Undecaprenyl diphosphate. trans,trans-Farnesyl diphosphate + 8 Isopentenyl diphosphate <=> di-trans,poly-cis-Undecaprenyl diphosphate + 8 Diphosphate (R06447, EC 2.5.1.31). Catalysed by undecaprenyl diphosphate synthase: A35E_00501.

[Compounds on the reference map, across all species]
Pyruvate; Acetyl-CoA; D-Glyceraldehyde 3-phosphate; Isopentenyl diphosphate; Dimethylallyl diphosphate; Acetoacetyl-CoA; Geranyl diphosphate; Geranylgeranyl diphosphate; (S)-3-Hydroxy-3-methylglutaryl-CoA; (R)-Mevalonate; trans,trans-Farnesyl diphosphate; (R)-5-Phosphomevalonate; (2E,6E)-Farnesol; (R)-5-Diphosphomevalonate; all-trans-Hexaprenyl diphosphate; cis-1,4-Polyisoprene; 2-trans,6-trans-Farnesal; all-trans-Nonaprenyl diphosphate; all-trans-Octaprenyl diphosphate; all-trans-Heptaprenyl diphosphate; Protein C-terminal S-farnesyl-L-cysteine; di-trans,poly-cis-Undecaprenyl diphosphate; Protein C-terminal S-farnesyl-L-cysteine methyl ester; Phytyl diphosphate; ditrans,polycis-Polyprenyl diphosphate; Polyprenol; 2-C-Methyl-D-erythritol 4-phosphate; 4-(Cytidine 5'-diphospho)-2-C-methyl-D-erythritol; 2-Phospho-4-(cytidine 5'-diphospho)-2-C-methyl-D-erythritol; 1-Deoxy-D-xylulose 5-phosphate; 2-C-Methyl-D-erythritol 2,4-cyclodiphosphate; 1-Hydroxy-2-methyl-2-butenyl 4-diphosphate; Isoprene; 2-cis,6-trans-Farnesyl diphosphate; all-trans-Decaprenyl diphosphate; trans,octacis-Decaprenyl diphosphate; Farnesylcysteine; 2-cis,6-cis-Farnesyl diphosphate; tritrans,heptacis-Undecaprenyl diphosphate; trans,polycis-Polyprenyl diphosphate; S-Farnesyl protein; trans,trans-Farnesyl phosphate; Isopentenyl phosphate; (R)-Mevalonate 3-phosphate; (R)-Mevalonate 3,5-bisphosphate; trans-Anhydromevalonate 5-phosphate

[Related pathways]
Glycolysis / Gluconeogenesis; Cysteine and methionine metabolism
